One subsystem of blankName (saracardoso/Metabolic_Models), a genome-scale metabolic model of Homo sapiens: 53 reactions and 40 genes.

1. MAR04681, EC 4.1.1.28
   H+ + phenylalanine → CO2 + phenethylamine  (cytosol)
   Genes: DDC
   KEGG R00699; MetaNetX MNXR102650 Closed in the default model.

2. MAR04682, EC 1.4.3.4, 1.4.3.21
   H2O + O2 + phenethylamine → H+ + H2O2 + NH3 + phenylacetaldehyde  (cytosol)
   Genes: AOC1 or MAOB or AOC3 or AOC2 or MAOA
   KEGG R02613; MetaNetX MNXR102461 Closed in the default model.

3. MAR04683, EC 1.2.1.5, 1.2.1.39
   H2O + NAD+ + phenylacetaldehyde → 2 H+ + NADH + phenylacetate  (cytosol)
   Genes: ALDH3B1 or ALDH3A1 or ALDH3B2 or ALDH1A3
   Evidence: PMID 15230339
   KEGG R02536; MetaNetX MNXR95743 Closed in the default model.

4. MAR04686, EC 1.2.1.5
   2 H+ + NADPH + phenylacetate → H2O + NADP+ + phenylacetaldehyde  (cytosol)
   Genes: ALDH3B1 or ALDH3A1 or ALDH3B2 or ALDH1A3
   Evidence: PMID 17379813, 18621017
   KEGG R02537; MetaNetX MNXR95742 Closed in the default model.

5. Formation of Tyraminium
   H+ + NADPH + O2 + phenethylamine → H2O + NADP+ + tyramine  (cytosol)
   Evidence: PMID 23683503 Closed in the default model.

6. MAR08535, EC 2.8.2.1
   PAPS + tyramine → H+ + PAP + tyramine-O-sulfate  (cytosol)
   Genes: SULT1A1 or SULT1A2 or SULT1A4 or SULT1A3
   MetaNetX MNXR104984 Closed in the default model.

7. Formation of Dopamine
   H+ + NADPH + O2 + tyramine → dopamine + H2O + NADP+  (cytosol)
   Evidence: PMID 23683503 Closed in the default model.

8. MAR07689, EC 2.8.2.1
   dopamine + PAPS → dopamine-3-O-sulfate + H+ + PAP  (cytosol)
   Genes: SULT1A1 or SULT1A2 or SULT1A4 or SULT1A3
   MetaNetX MNXR97755

9. Dopamine 4-O-Sulfotransferase, EC 2.8.2.1
   dopamine + PAPS → H+ + PAP + Dopamine 4-O-Sulphate  (cytosol)
   Genes: SULT1A1 or SULT1A3
   Evidence: PMID 23683503

10. Dopamine 4-O-Glucuronidation, EC 2.4.1.17
   dopamine + UDP-glucuronate → H+ + UDP + Dopamine-4-O-Glucuronide  (cytosol)
   Genes: (CHPF and CHSY1) or CSGALNACT1 or CSGALNACT2 or CHSY3
   Evidence: PMID 19116261 Closed in the default model.

11. Dopamine 3-O-Glucuronidation, EC 2.4.1.17
   dopamine + UDP-glucuronate → H+ + UDP + Dopamine-3-O-Glucuronide  (cytosol)
   Genes: (CHPF and CHSY1) or CSGALNACT1 or CSGALNACT2 or CHSY3
   Evidence: PMID 23683503 Closed in the default model.

12. Tyrosinase: Dopamine Oxidation, EC 1.14.18.1
   2 dopamine + O2 → 2 dopamine-O-quinone + 2 H2O  (cytosol)
   Genes: TYR
   Evidence: PMID 10563835 Closed in the default model.

13. Dopamine-O-Quinone Cysteine Addition
   cysteine + dopamine-O-quinone → 5-S-Cysteinyldopamine  (cytosol)
   Evidence: PMID 9952424 Closed in the default model.

14. MAR04702, EC 4.1.1.-
   homogentisate + NADPH + O2 → CO2 + gentisate aldehyde + H2O + NADP+  (cytosol)
   KEGG R02518; MetaNetX MNXR107561

15. MAR04703, EC 1.2.1.29
   gentisate aldehyde + H2O + NAD+ → 2,5-dihydroxybenzoate + 2 H+ + NADH  (cytosol)
   Genes: AOX1
   Evidence: PMID 11569919, 16143537
   KEGG R02655; MetaNetX MNXR105348 Closed in the default model.

16. MAR04704, EC 1.2.3.1
   gentisate aldehyde + H2O + O2 → 2,5-dihydroxybenzoate + H+ + H2O2  (cytosol)
   Genes: AOX1
   Evidence: PMID 11569919, 16143537
   KEGG R02657; MetaNetX MNXR105349

17. MAR07701, EC 1.11.1.-, 1.6.3.1
   H+ + NADPH + O2 → H2O2 + NADP+  (cytosol)
   Genes: DUOX1 or DUOX2
   Rhea 11261, 11260; KEGG R07172; MetaNetX MNXR100492 Closed in the default model.

18. MAR08094
   noradrenaline + PAPS → H+ + norepinephrine sulfate + PAP  (cytosol)
   Genes: SULT1A3
   MetaNetX MNXR102016

19. MAR08529, EC 1.4.3.6, 1.4.3.21, 1.4.3.22
   H2O + methylamine + O2 → formaldehyde + H+ + H2O2 + NH3  (cytosol)
   Genes: AOC1 or AOC3 or AOC2
   KEGG R06154; MetaNetX MNXR101406 Closed in the default model.

20. MAR03935, EC 4.4.1.22
   formaldehyde + GSH ⇌ hydroxymethylglutathione  (cytosol)
   Genes: HMGCL
   KEGG R06982; MetaNetX MNXR105462, MNXR99239

21. MAR08530, EC 1.1.1.1
   formaldehyde + GSH + NAD+ → formylglutathione + H+ + NADH  (cytosol)
   Genes: ADHFE1 or ADH6 or ADH1A or ADH7 or ADH1B or ADH5 or ADH4 or ADH1C
   MetaNetX MNXR99238 Closed in the default model.

22. MAR08534, EC 2.8.2.1
   PAPS + triiodothyronine → 3,5,3-triiodothyronine-4-sulfate + H+ + PAP  (cytosol)
   Genes: SULT1A1 or SULT1A2 or SULT1A4 or SULT1A3
   MetaNetX MNXR104937 Closed in the default model.

23. MAR08537, EC 1.14.16.2
   O2 + tetrahydrobiopterin + tyrosine → 4alpha-hydroxytetrahydrobiopterin + L-dopa  (cytosol)
   Genes: TH
   KEGG R07212; MetaNetX MNXR104986 Closed in the default model.

24. MAR08542, EC 1.14.18.1
   2 L-dopa + O2 → 2 H2O + 2 L-dopaquinone  (cytosol)
   Genes: TYR
   Rhea 34288, 34287; KEGG R00045; MetaNetX MNXR104992 Closed in the default model.

25. MAR08541, EC 1.14.18.1
   O2 + 2 tyrosine → 2 L-dopa  (cytosol)
   Genes: TYR
   KEGG R00031; MetaNetX MNXR104991 Closed in the default model.

26. Methylamine Oxidase, EC 1.4.3.6
   H2O + methylamine + O2 → formaldehyde + H2O2 + NH4+  (cytosol)
   Genes: AOC1 or AOC3 or AOC2
   Evidence: PMID 11136547, 14715500, 9131641
   Rhea 59421, 59420; MetaNetX MNXR101406 Closed in the default model.

27. Acetylation of Tyrosine, EC 2.3.1.1
   acetyl-CoA + tyrosine → CoA + H+ + N-Acetyl-Tyrosine  (mitochondria)
   Evidence: PMID 7705801, 2507878, 11005799 Closed in the default model.

28. Alternative Route for Formation of Succinylacetone, from Fumarylacetoacetate
   fumarylacetoacetate + H+ + NADH → NAD+ + Succinyl-Acetoacetate  (cytosol)
   Evidence: PMID 270706, 8790725, 12052898, 16448836, 7246125, 8776026 Closed in the default model.

29. Alternative Route for Formation of Succinylacetone, from Succinyl-Acetoacetate
   H+ + Succinyl-Acetoacetate → CO2 + Succinylacetone  (cytosol)
   Evidence: PMID 270706, 8790725, 12052898, 16448836, 7246125, 8776026

30. Alternative Route for Formation of Succinylacetone, from Maleylacetoacetate
   4-maleylacetoacetate + H+ + NADH → NAD+ + Succinyl-Acetoacetate  (cytosol)
   Evidence: PMID 270706, 8790725, 12052898, 16448836, 7246125, 8776026

31. Formation of Vanilpyruvic Acid from Vanilalanine, EC 2.6.1.2
   3-O-methyldopa + AKG → glutamate + Vanilpyruvic Acid  (cytosol)
   Genes: GPT2 or GPT Closed in the default model.

32. Formation of Vanil-Lactate
   H+ + NADH + Vanilpyruvic Acid → NAD+ + Vanil-Lactate  (cytosol) Closed in the default model.

33. Acetylation of 3-Methoxy-Tyrosine
   acetyl-CoA + 3-O-methyldopa → CoA + H+ + N-Acetylvanilalanine  (mitochondria) Closed in the default model.

34. 3, 4-Dihydroxyphenylethanol:NADP+ Reductase, EC 1.1.1.2
   3,4-dihydroxyphenylacetaldehyde + H+ + NADPH → NADP+ + 3,4-Dihydroxyphenylethanol  (cytosol)
   Genes: AKR1A1
   Evidence: PMID 10797558

35. Gamma-Glutamyltransferase, EC 2.3.2.2
   H2O + 5-S-glutathionyl-L-dopa → glutamate + 5-S-Cysteinylglycine Dopa  (extracellular)
   Genes: GGT5
   Evidence: PMID 9195564 Closed in the default model.

36. Cysteinylglycine Dipeptidase
   H2O + 5-S-Cysteinylglycine Dopa → glycine + 5-S-cysteinyldopa  (extracellular)
   Evidence: PMID 9195564 Closed in the default model.

37. MAR04685, EC 1.2.1.5, 1.2.1.39
   H2O + NAD+ + phenylacetaldehyde → 2 H+ + NADH + phenylacetate  (mitochondria)
   Genes: ALDH3B1 or ALDH3A1 or ALDH3B2 or ALDH1A3
   Evidence: PMID 15230339
   KEGG R02536; MetaNetX MNXR95743 Closed in the default model.

38. MAR04687, EC 1.2.1.5
   2 H+ + NADPH + phenylacetate → H2O + NADP+ + phenylacetaldehyde  (mitochondria)
   Genes: ALDH3B1 or ALDH3A1 or ALDH3B2 or ALDH1A3
   Evidence: PMID 17379813, 18621017
   KEGG R02537; MetaNetX MNXR95742 Closed in the default model.

39. MAR06988, EC 1.11.1.8
   2 H+ + H2O2 + 2 iodide → 2 H2O + iodine  (cytosol)
   Genes: TPO
   KEGG R02810; MetaNetX MNXR104857

40. MAR08543, EC 1.11.1.8
   3-iodo-L-tyrosine + iodine → 3,5-diiodo-L-tyrosine + H+ + iodide  (cytosol)
   Genes: TPO
   MetaNetX MNXR100792

41. MAR08544, EC 1.11.1.8
   iodine + tyrosine → 3-iodo-L-tyrosine + H+ + iodide  (cytosol)
   Genes: TPO
   MetaNetX MNXR100795

42. MAR08533, EC 1.14.18.1
   2 2-carboxy-2,3-dihydro-5,6-dihydroxyindole + O2 → 2 H2O + 2 L-dopachrome  (cytosol)
   Genes: TYR
   MetaNetX MNXR97753 Closed in the default model.

43. MAR09733
   H+ + L-dopachrome → CO2 + 5,6-dihydroxyindole  (cytosol)
   KEGG R03674; MetaNetX MNXR108330 Closed in the default model.

44. MAR09734, EC 1.14.18.1
   O2 + 2 5,6-dihydroxyindole → 2 H2O + 2 indole-5,6-quinone  (cytosol)
   Genes: TYR
   Rhea 33516, 33515; KEGG R04884; MetaNetX MNXR109190 Closed in the default model.

45. MAR08540
   5,6-dihydroxyindole-2-carboxylate + O2 + indole-5,6-quinone → H2O + eumelanin  (cytosol)
   MetaNetX MNXR104987 Closed in the default model.

46. RE3198C
   H+ + L-dopachrome + NADH → 2-carboxy-2,3-dihydro-5,6-dihydroxyindole + NAD+  (cytosol)
   Evidence: PMID 11744399
   MetaNetX MNXR103828 Closed in the default model.

47. L-Dopachrome Decarboxylation
   H+ + L-dopachrome → CO2 + dopaminochrome  (cytosol)
   Evidence: PMID 23683503 Closed in the default model.

48. Tyrosinase: 5, 6-Dihydroxyindole Oxygen Oxidoreductase, EC 1.14.18.1
   2 dopaminochrome + O2 → 2 H2O + 2 indole-5,6-quinone  (cytosol)
   Genes: TYR
   Evidence: PMID 24548101 Closed in the default model.

49. Leukoaminochrome Autoxidation
   leukoaminochrome + O2 → H2O2 + 2,3-Dihydro-1H-Indole-5,6-Dione  (cytosol)
   Evidence: PMID 22966478 Closed in the default model.

50. Dt-Diaphorase: NADP Quinone Oxireductase
   H+ + NADPH + 2,3-Dihydro-1H-Indole-5,6-Dione → leukoaminochrome + NADP+  (cytosol)
   Genes: NQO1
   Evidence: PMID 22966478 Closed in the default model.

51. Dt-Diaphorase: NAD Quinone Oxireductase
   H+ + NADH + 2,3-Dihydro-1H-Indole-5,6-Dione → leukoaminochrome + NAD+  (cytosol)
   Genes: NQO1
   Evidence: PMID 22966478 Closed in the default model.

52. 2, 3-Dihydro-1H-Indole-5, 6-Dione Tautomerization
   2,3-Dihydro-1H-Indole-5,6-Dione → dopaminochrome  (cytosol) Closed in the default model.

53. 2, 3-Dihydro-1H-Indole-5, 6-Dione Glutathione Conjugation, EC 2.5.1.18
   GSH + 2,3-Dihydro-1H-Indole-5,6-Dione → 4-S-Glutathionyl-5,6-Dihydroxyindoline  (cytosol)
   Genes: GSTM2
   Evidence: PMID 24548101 Closed in the default model.

Genes: HMGCL, DDC, AOC1, MAOB, AOC3, AOC2, MAOA, ALDH3B1, ALDH3A1, ALDH3B2, ALDH1A3, AOX1, TPO, SULT1A1, SULT1A2, SULT1A4, SULT1A3, DUOX1, DUOX2, ADHFE1, ADH6, ADH1A, ADH7, ADH1B, ADH5, ADH4, ADH1C, TYR, TH, GPT2, GPT, CHPF, CHSY1, CSGALNACT1, CSGALNACT2, CHSY3, AKR1A1, GGT5, NQO1, GSTM2

Subsystem: Tyrosine metabolism